Cardiolipin Biosynthesis CL(10:0/14:0/19:0/21:0) (SMP0599413)

Organism: Rattus norvegicus
Category: Metabolite Pathway / Metabolic
Propagated by homology from SMP0177552

Description:
Cardiolipin (CL) is an important component of the inner mitochondrial membrane where it constitutes about 20% of the total lipid composition. It is essential for the optimal function of numerous enzymes that are involved in mitochondrial energy metabolism (Wikipedia). Cardiolipin biosynthesis occurs mainly in the mitochondria, but there also exists an alternative synthesis route for CDP-diacylglycerol that takes place in the endoplasmic reticulum. This second route may supplement this pathway. All membrane-localized enzymes are coloured dark green in the image. First, dihydroxyacetone phosphate (or glycerone phosphate) from glycolysis is used by the cytosolic enzyme glycerol-3-phosphate dehydrogenase [NAD(+)] to synthesize sn-glycerol 3-phosphate. Second, the mitochondrial outer membrane enzyme glycerol-3-phosphate acyltransferase esterifies an acyl-group to the sn-1 position of sn-glycerol 3-phosphate to form 1-acyl-sn-glycerol 3-phosphate (lysophosphatidic acid or LPA). Third, the enzyme 1-acyl-sn-glycerol-3-phosphate acyltransferase converts LPA into phosphatidic acid (PA or 1,2-diacyl-sn-glycerol 3-phosphate) by esterifying an acyl-group to the sn-2 position of the glycerol backbone. PA is then transferred to the inner mitochondrial membrane to continue cardiolipin synthesis. Fourth, magnesium-dependent phosphatidate cytidylyltransferase catalyzes the conversion of PA into CDP-diacylglycerol. Fifth, CDP-diacylglycerol--glycerol-3-phosphate 3-phosphatidyltransferase synthesizes phosphatidylglycerophosphate (PGP). Sixth, phosphatidylglycerophosphatase and protein-tyrosine phosphatase dephosphorylates PGP to form phosphatidylglycerol (PG). Last, cardiolipin synthase catalyzes the synthesis of cardiolipin by transferring a phosphatidyl group from a second CDP-diacylglycerol to PG. It requires a divalent metal cation cofactor.

References:
PMID 15057822, PMID 22673903, PMID 15489334, PMID 15632090